Cardiolipin Biosynthesis CL(14:0/16:0/24:0/25:0) (PW201670)

Organism: Homo sapiens
Category: Metabolic

Description
Cardiolipin (CL) is an important component of the inner mitochondrial membrane where it constitutes about 20% of the total lipid composition. It is essential for the optimal function of numerous enzymes that are involved in mitochondrial energy metabolism (Wikipedia). Cardiolipin biosynthesis occurs mainly in the mitochondria, but there also exists an alternative synthesis route for CDP-diacylglycerol that takes place in the endoplasmic reticulum. This second route may supplement this pathway. All membrane-localized enzymes are coloured dark green in the image. First, dihydroxyacetone phosphate (or glycerone phosphate) from glycolysis is used by the cytosolic enzyme glycerol-3-phosphate dehydrogenase [NAD(+)] to synthesize sn-glycerol 3-phosphate. Second, the mitochondrial outer membrane enzyme glycerol-3-phosphate acyltransferase esterifies an acyl-group to the sn-1 position of sn-glycerol 3-phosphate to form 1-acyl-sn-glycerol 3-phosphate (lysophosphatidic acid or LPA). Third, the enzyme 1-acyl-sn-glycerol-3-phosphate acyltransferase converts LPA into phosphatidic acid (PA or 1,2-diacyl-sn-glycerol 3-phosphate) by esterifying an acyl-group to the sn-2 position of the glycerol backbone. PA is then transferred to the inner mitochondrial membrane to continue cardiolipin synthesis. Fourth, magnesium-dependent phosphatidate cytidylyltransferase catalyzes the conversion of PA into CDP-diacylglycerol. Fifth, CDP-diacylglycerol--glycerol-3-phosphate 3-phosphatidyltransferase synthesizes phosphatidylglycerophosphate (PGP). Sixth, phosphatidylglycerophosphatase and protein-tyrosine phosphatase dephosphorylates PGP to form phosphatidylglycerol (PG). Last, cardiolipin synthase catalyzes the synthesis of cardiolipin by transferring a phosphatidyl group from a second CDP-diacylglycerol to PG. It requires a divalent metal cation cofactor.

References
PMID 16678169, PMID 21173190, PMID 22409430, PMID 16460752